One subsystem of SRR22360824_bin.17 (ParkinsonLab/Chicken_microbiome), a genome-scale metabolic model of an organism or community that the file does not name: 8 reactions and 1 gene.

- H2O + Acetamide → Acetate + NH3 in the cytosol. Acetamide amidohydrolase (EC 3.5.1.4), encoded by k141_110587_2034_3476.
- H2O + H+ + 2-Phenylacetamide → NH3 + PACT in the cytosol. 2-phenylacetamide amidohydrolase (EC 3.5.1.4), encoded by k141_110587_2034_3476.
- H2O + Indole-3-acetamide → NH3 + Indoleacetate in the cytosol. Indole-3-acetamide amidohydrolase (EC 3.5.1.4), encoded by k141_110587_2034_3476.
- H2O + 4-Guanidinobutanamide → NH3 + 4-Guanidinobutanoate in the cytosol. 4-Guanidinobutanamide amidohydrolase (EC 3.5.1.4), encoded by k141_110587_2034_3476.
- H2O + Acrylamide → NH3 + Acrylate in the cytosol. AMID5 (EC 3.5.1.4), encoded by k141_110587_2034_3476.
- H2O + Benzamide → NH3 + Benzoate in the cytosol. Acylamide aminohydrolase (EC 3.5.1.4), encoded by k141_110587_2034_3476.
- H2O + Monocarboxylic acid amide → NH3 + Carboxylic acid in the cytosol. Monocarboxylic acid amide amidohydrolase (EC 3.5.1.4), encoded by k141_110587_2034_3476.
- H2O + Nicotinamide → NH3 + Niacin in the cytosol. Nicotinamidase (EC 3.5.1.4), encoded by k141_110587_2034_3476.

Subsystem: acrylonitrile degradation I